One subsystem of I49 (AGStecher/OMM12-Resource), a genome-scale metabolic model of Limosilactobacillus reuteri: 4 reactions and 1 gene.

1. L-Arginine,NADPH:oxygen oxidoreductase (nitric-oxide-forming), EC 1.14.13.39
   NADPH + 3 O2 + 2 L-Arginine => 2 H2O + H+ + NADP + 2 Citrulline + 2 NO  (cytosol)
   Genes: QQR14457_1

2. L-Arginine,NADPH:oxygen oxidoreductase (N-(omega)-hydroxyarginine-forming), EC 1.14.13.39
   H+ + NADPH + O2 + L-Arginine => H2O + NADP + N-(omega)-Hydroxyarginine  (cytosol)
   Genes: QQR14457_1

3. N-(omega)-Hydroxyarginine,NADPH:oxygen oxidoreductase, EC 1.14.13.39
   NADPH + 2 O2 + 2 N-(omega)-Hydroxyarginine => 2 H2O + H+ + NADP + 2 Citrulline + 2 NO  (cytosol)
   Genes: QQR14457_1

4. L-Arginine,NADPH:oxygen oxidoreductase (nitric-oxide-forming), EC 1.14.13.39
   H+ + 3 NADPH + 4 O2 + 2 L-Arginine => 4 H2O + 3 NADP + 2 Citrulline + 2 NO  (cytosol)
   Genes: QQR14457_1

Subsystem: nitric oxide biosynthesis I (plants)